4 hydroxyphenylacetate catabolism in an organism or community that the file does not name
Subsystem of universe_grampos (cdanielmachado/carveme), a genome-scale metabolic model of an organism or community that the file does not name. It holds 11 reactions.
The model file names no subsystems; reactions are grouped by the subsystem or pathway that their identifiers have in BiGG, VMH, KEGG or MetaCyc, so a group may be only a fragment of its pathway.

1. 4 hydroxyphenylacetate 3 monooxygenase FADH2, EC 1.14.14.9
   4-Hydroxyphenylacetate + FADH2 + O2 → 3-4-Dihydroxyphenylacetate + FAD + H2O  (cytosol)

2. 3 4 dihydroxyphenylacetate 2 3 dioxygenase, EC 1.13.11.15
   3-4-Dihydroxyphenylacetate + O2 → 2-Hydroxy-5-carboxymethylmuconate-Semialdehyde + H+  (cytosol)

3. 4 carboxy 2 hydroxymuconate 6 semialdehyde dehydrogenase, EC 1.1.1.312, 1.2.1.60
   2-Hydroxy-5-carboxymethylmuconate-Semialdehyde + H2O + NAD+ → 5-Carboxymethyl-2-hydroxymuconate + 2 H+ + NADH  (cytosol)

4. 5 carboxymethyl 2 hydroxymuconate delta isomerase, EC 5.3.3.10
   5-Carboxymethyl-2-hydroxymuconate → 5-Carboxy-2-oxohept-3-enedioate  (cytosol)

5. 5 carboxy 2 oxohept 3 enedioate decarboxylation
   5-Carboxy-2-oxohept-3-enedioate + H+ → 2-Hydroxyhepta-2-4-dienedioate + CO2  (cytosol)

6. 2hh24dd hydratase
   2-Hydroxyhepta-2-4-dienedioate + H2O → 4-Hydroxy-2-ketopimelate  (cytosol)

7. 4h2kpi Lyase, EC 4.1.2.52
   4-Hydroxy-2-ketopimelate → Pyruvate + Succinic semialdehyde  (cytosol)

8. 4 hydroxyphenylacetate 3 monooxygenase FADH2, EC 1.14.14.9
   4 Hydroxyphenylacetic acid C8H8O3 + FADH2 + O2 → 3-4-Dihydroxyphenylacetate + FAD + H2O  (cytosol)

9. 3 4 dihydroxyphenylacetate 2 3 dioxygenase, EC 1.13.11.15
   3-4-Dihydroxyphenylacetate + O2 → 2-Hydroxy-5-carboxymethylmuconate-Semialdehyde + H+  (cytosol)

10. 4 hydroxyphenylacetate 3 monooxygenase nadh, EC 1.14.14.9
   4 Hydroxyphenylacetic acid C8H8O3 + H+ + NADH + O2 → 3-4-Dihydroxyphenylacetate + H2O + NAD+  (cytosol)

11. 4 hydroxyphenylacetate 3 monooxygenase nadh, EC 1.14.14.9
   4-Hydroxyphenylacetate + H+ + NADH + O2 → 3-4-Dihydroxyphenylacetate + H2O + NAD+  (cytosol)